Phospholipid Biosynthesis in an organism or community that the file does not name
Subsystem of Vculicisfloridensis (maureencarey/paradigm), a genome-scale metabolic model of an organism or community that the file does not name. It holds 9 reactions and 10 genes.
The model file names no subsystems; reactions are grouped by the subsystem or pathway that their identifiers have in BiGG, VMH, KEGG or MetaCyc, so a group may be only a fragment of its pathway.

1. 1 phosphatidylinositol 3 kinase  yeast specific (PIN3K_SC)
   ATP + 0.01 Phosphatidyl 1D myo inositol yeast specific -> ADP + H+ + 0.01 Phosphatidyl 1D myo 3 inositol yeast specific  (cytosol)
   Genes: VCUG_02157-t26_1-p1
   MetaNetX MNXR102847

2. Phosphatidylinositol 3 phosphate 5 kinase  yeast specfic (PI3P5K_SC)
   ATP + 0.01 Phosphatidyl 1D myo 3 inositol yeast specific -> ADP + H+ + 0.01 1 Phosphatidyl D myo inositol 3 5 bisphosphate yeast specific  (cytosol)
   Genes: VCUG_01882-t26_1-p1
   MetaNetX MNXR102710

3. 1 phosphatidylinositol 3 5 bisphosphate 5 phosphatase  yeast specific (PI35BP5P_SC)
   H2O + 0.01 1 Phosphatidyl D myo inositol 3 5 bisphosphate yeast specific -> Phosphate + 0.01 Phosphatidyl 1D myo 3 inositol yeast specific  (cytosol)
   Genes: VCUG_00748-t26_1-p1 or VCUG_01394-t26_1-p1
   MetaNetX MNXR102701

4. Diacylglycerol cholinephosphotransferase  yeast specific (DAGCPT_SC)
   0.01 1 2 Diacylglycerol yeast specific + CDPcholine -> CMP + H+ + 0.01 Phosphatidylcholine yeast specific  (cytosol)
   Genes: VCUG_01056-t26_1-p1
   MetaNetX MNXR97090

5. Ethanolaminephosphotransferase  yeast specific (ETHAPT_SC)
   0.01 1 2 Diacylglycerol yeast specific + CDPethanolamine -> CMP + H+ + 0.01 Phosphatidylethanolamine yeast specific  (cytosol)
   Genes: VCUG_01056-t26_1-p1
   MetaNetX MNXR97973

6. CDP Diacylglycerol synthetase  yeast specific (DASYN_SC)
   CTP + H+ + 0.01 Phosphatidate yeast specific -> 0.01 CDPdiacylglycerol yeast specific + Diphosphate  (cytosol)
   Genes: VCUG_00296-t26_1-p1
   MetaNetX MNXR97171

7. Phosphatidylinositol 4 kinase  yeast specific (PIN4K_SC)
   ATP + 0.01 Phosphatidyl 1D myo inositol yeast specific -> ADP + H+ + 0.01 Phosphatidyl 1D myo 4 inositol yeast specific  (cytosol)
   Genes: VCUG_00229-t26_1-p1 or VCUG_00829-t26_1-p1
   MetaNetX MNXR102848

8. Phosphatidylinositol 4 phosphate 5 kinase  yeast specfic (PI4P5K_SC)
   ATP + 0.01 Phosphatidyl 1D myo 4 inositol yeast specific -> ADP + H+ + 0.01 1 Phosphatidyl D myo inositol 4 5 bisphosphate yeast specific  (cytosol)
   Genes: VCUG_01882-t26_1-p1 or VCUG_02523-t26_1-p1
   MetaNetX MNXR102788

9. 1 phosphatidylinositol 4 5 bisphosphate 5 phosphatase  yeast specific (PI45BP5P_SC)
   H2O + 0.01 1 Phosphatidyl D myo inositol 4 5 bisphosphate yeast specific -> Phosphate + 0.01 Phosphatidyl 1D myo 4 inositol yeast specific  (cytosol)
   Genes: VCUG_00391-t26_1-p1 or VCUG_01394-t26_1-p1
   MetaNetX MNXR102712